One subsystem of output_orthofinder_from_IAI1 (PaulineGHG/aucomana), a genome-scale metabolic model of an organism or community that the file does not name: 9 reactions and 20 genes.

- ATP + acetate ⇌ ADP + acetyl phosphate in the cytosol. propionate kinase/acetate kinase C, anaerobic, encoded by (SF2372) or (SF3155) or (SF1859).
- phosphate + acetyl-CoA ⇌ acetyl phosphate + coenzyme A in the cytosol. putative fused malic enzyme oxidoreductase; putative phosphotransacetylase, encoded by (SF2505) or (SF2373).
- H+ + formate → CO2 + H2 in the cytosol. formate hydrogenlyase complex iron-sulfur protein, encoded by SF2741.
- (S)-malate ⇌ H2O + fumarate in the cytosol. fumarate hydratase (fumarase C),aerobic Class II, encoded by (SF1635) or (SF4101) or (SF1634).
- a menaquinol + fumarate ⇌ a menaquinone + succinate in the cytosol. fumarate reductase (anaerobic), encoded by (SF4311) or (SF4312) or (SF4310) or (SF4309).
- (S)-malate + NAD+ ⇌ oxaloacetate + NADH + H+ in the cytosol. malate dehydrogenase, NAD(P)-binding, encoded by (SF3276) or (SF1746).
- (R)-methylmalonyl-CoA ⇌ succinyl-CoA in the cytosol. methylmalonyl-CoA mutase, encoded by SF2902.
- formate + acetyl-CoA ⇌ pyruvate + coenzyme A in the cytosol. pyruvate formate-lyase 4/2-ketobutyrate formate-lyase, encoded by (SF0898) or (SF2641) or (SF3154).
- (S)-methylmalonyl-CoA [cytosol] + H+ [extracellular] + Na+ [cytosol] → CO2 [cytosol] + propanoyl-CoA [cytosol] + Na+ [extracellular]. methylmalonyl-CoA decarboxylase, biotin-independent, encoded by SF2904.

Genes: SF2372, SF3155, SF1859, SF2741, SF1635, SF4101, SF1634, SF3276, SF1746, SF2902, SF2505, SF2373, SF0898, SF2641, SF3154, SF4311, SF4312, SF4310, SF4309, SF2904

Subsystem: (S)-lactate fermentation to propanoate, acetate and hydrogen